A KEGG organism pathway
Organism: Methylotenera versatilis (Prokaryotes > Bacteria > Betaproteobacteria > Methylotenera) (part 1 of 6)
The steps and any description are KEGG's general ones. This genome's genes are matched to them by orthology.

Reaction sequence 1:
1) Acetyl-[acyl-carrier protein] + Malonyl-[acyl-carrier protein] <=> Acetoacetyl-[acp]. Acetyl-[acyl-carrier protein] + Malonyl-[acyl-carrier protein] <=> Acetoacetyl-[acp] + CO2 + Acyl-carrier protein (R04355, EC 2.3.1.179, 2.3.1.41). Catalysed by 3-oxoacyl-[acyl-carrier-protein] synthase I: M301_1095, M301_2320; 3-oxoacyl-[acyl-carrier-protein] synthase II: M301_1339, M301_1782, M301_2062.
2) Acetoacetyl-[acp] <=> (3R)-3-Hydroxybutanoyl-[acyl-carrier protein]. (3R)-3-Hydroxybutanoyl-[acyl-carrier protein] + NADP+ <=> Acetoacetyl-[acp] + NADPH + H+ (R04533, EC 1.1.1.100). Catalysed by 3-oxoacyl-[acyl-carrier protein] reductase: M301_0671, M301_1337, M301_2323.
3) (3R)-3-Hydroxybutanoyl-[acyl-carrier protein] <=> But-2-enoyl-[acyl-carrier protein]. (3R)-3-Hydroxybutanoyl-[acyl-carrier protein] <=> But-2-enoyl-[acyl-carrier protein] + H2O (R04428, EC 4.2.1.59). Catalysed by 3-hydroxyacyl-[acyl-carrier protein] dehydratase / trans-2-decenoyl-[acyl-carrier protein] isomerase: M301_1094; 3-hydroxyacyl-[acyl-carrier-protein] dehydratase: M301_1323, M301_2314.
4) But-2-enoyl-[acyl-carrier protein] <=> Butyryl-[acp]. Butyryl-[acp] + NAD+ <=> But-2-enoyl-[acyl-carrier protein] + NADH + H+ (R04429, EC 1.3.1.9). Catalysed by enoyl-[acyl-carrier protein] reductase I: M301_1528. Alternatively: Butyryl-[acp] + NADP+ <=> But-2-enoyl-[acyl-carrier protein] + NADPH + H+ (R04430, EC 1.3.1.10). Catalysed by enoyl-[acyl-carrier protein] reductase I: M301_1528.
5) Butyryl-[acp] + Malonyl-[acyl-carrier protein] <=> 3-Oxohexanoyl-[acp]. Butyryl-[acp] + Malonyl-[acyl-carrier protein] <=> 3-Oxohexanoyl-[acp] + CO2 + Acyl-carrier protein (R04952, EC 2.3.1.179, 2.3.1.41). Catalysed by 3-oxoacyl-[acyl-carrier-protein] synthase I: M301_1095, M301_2320; 3-oxoacyl-[acyl-carrier-protein] synthase II: M301_1339, M301_1782, M301_2062.
6) 3-Oxohexanoyl-[acp] <=> (3R)-3-Hydroxyhexanoyl-[acyl-carrier protein]. (3R)-3-Hydroxyhexanoyl-[acyl-carrier protein] + NADP+ <=> 3-Oxohexanoyl-[acp] + NADPH + H+ (R04953, EC 1.1.1.100). Catalysed by 3-oxoacyl-[acyl-carrier protein] reductase: M301_0671, M301_1337, M301_2323.
7) (3R)-3-Hydroxyhexanoyl-[acyl-carrier protein] <=> trans-Hex-2-enoyl-[acp]. (3R)-3-Hydroxyhexanoyl-[acyl-carrier protein] <=> trans-Hex-2-enoyl-[acp] + H2O (R04954, EC 4.2.1.59). Catalysed by 3-hydroxyacyl-[acyl-carrier protein] dehydratase / trans-2-decenoyl-[acyl-carrier protein] isomerase: M301_1094; 3-hydroxyacyl-[acyl-carrier-protein] dehydratase: M301_1323, M301_2314.
8) trans-Hex-2-enoyl-[acp] <=> Hexanoyl-[acp]. Hexanoyl-[acp] + NAD+ <=> trans-Hex-2-enoyl-[acp] + NADH + H+ (R04955, EC 1.3.1.9). Catalysed by enoyl-[acyl-carrier protein] reductase I: M301_1528. Alternatively: Hexanoyl-[acp] + NADP+ <=> trans-Hex-2-enoyl-[acp] + NADPH + H+ (R04956, EC 1.3.1.10). Catalysed by enoyl-[acyl-carrier protein] reductase I: M301_1528.
9) Hexanoyl-[acp] + Malonyl-[acyl-carrier protein] <=> 3-Oxooctanoyl-[acp]. Hexanoyl-[acp] + Malonyl-[acyl-carrier protein] <=> 3-Oxooctanoyl-[acp] + CO2 + Acyl-carrier protein (R04957, EC 2.3.1.179, 2.3.1.41). Catalysed by 3-oxoacyl-[acyl-carrier-protein] synthase I: M301_1095, M301_2320; 3-oxoacyl-[acyl-carrier-protein] synthase II: M301_1339, M301_1782, M301_2062.
10) 3-Oxooctanoyl-[acp] <=> (3R)-3-Hydroxyoctanoyl-[acyl-carrier protein]. (3R)-3-Hydroxyoctanoyl-[acyl-carrier protein] + NADP+ <=> 3-Oxooctanoyl-[acp] + NADPH + H+ (R04536, EC 1.1.1.100). Catalysed by 3-oxoacyl-[acyl-carrier protein] reductase: M301_0671, M301_1337, M301_2323.
11) (3R)-3-Hydroxyoctanoyl-[acyl-carrier protein] <=> trans-Oct-2-enoyl-[acp]. (3R)-3-Hydroxyoctanoyl-[acyl-carrier protein] <=> trans-Oct-2-enoyl-[acp] + H2O (R04537, EC 4.2.1.59). Catalysed by 3-hydroxyacyl-[acyl-carrier protein] dehydratase / trans-2-decenoyl-[acyl-carrier protein] isomerase: M301_1094; 3-hydroxyacyl-[acyl-carrier-protein] dehydratase: M301_1323, M301_2314.
12) trans-Oct-2-enoyl-[acp] <=> Octanoyl-[acp]. Octanoyl-[acp] + NAD+ <=> trans-Oct-2-enoyl-[acp] + NADH + H+ (R04958, EC 1.3.1.9). Catalysed by enoyl-[acyl-carrier protein] reductase I: M301_1528. Alternatively: Octanoyl-[acp] + NADP+ <=> trans-Oct-2-enoyl-[acp] + NADPH + H+ (R04959, EC 1.3.1.10). Catalysed by enoyl-[acyl-carrier protein] reductase I: M301_1528.
13) Octanoyl-[acp] + Malonyl-[acyl-carrier protein] <=> 3-Oxodecanoyl-[acp]. Octanoyl-[acp] + Malonyl-[acyl-carrier protein] <=> 3-Oxodecanoyl-[acp] + CO2 + Acyl-carrier protein (R04960, EC 2.3.1.179, 2.3.1.41). Catalysed by 3-oxoacyl-[acyl-carrier-protein] synthase I: M301_1095, M301_2320; 3-oxoacyl-[acyl-carrier-protein] synthase II: M301_1339, M301_1782, M301_2062.
14) 3-Oxodecanoyl-[acp] <=> (3R)-3-Hydroxydecanoyl-[acyl-carrier protein]. (3R)-3-Hydroxydecanoyl-[acyl-carrier protein] + NADP+ <=> 3-Oxodecanoyl-[acp] + NADPH (R04534, EC 1.1.1.100). Catalysed by 3-oxoacyl-[acyl-carrier protein] reductase: M301_0671, M301_1337, M301_2323.
15) (3R)-3-Hydroxydecanoyl-[acyl-carrier protein] <=> trans-Dec-2-enoyl-[acp]. (3R)-3-Hydroxydecanoyl-[acyl-carrier protein] <=> trans-Dec-2-enoyl-[acp] + H2O (R04535, EC 4.2.1.59). Catalysed by 3-hydroxyacyl-[acyl-carrier protein] dehydratase / trans-2-decenoyl-[acyl-carrier protein] isomerase: M301_1094; 3-hydroxyacyl-[acyl-carrier-protein] dehydratase: M301_1323, M301_2314.
16) trans-Dec-2-enoyl-[acp] <=> Decanoyl-[acp]. Decanoyl-[acp] + NAD+ <=> trans-Dec-2-enoyl-[acp] + NADH + H+ (R04961, EC 1.3.1.9). Catalysed by enoyl-[acyl-carrier protein] reductase I: M301_1528. Alternatively: Decanoyl-[acp] + NADP+ <=> trans-Dec-2-enoyl-[acp] + NADPH + H+ (R04962, EC 1.3.1.10). Catalysed by enoyl-[acyl-carrier protein] reductase I: M301_1528.
17) Decanoyl-[acp] + Malonyl-[acyl-carrier protein] <=> 3-Oxododecanoyl-[acp]. Decanoyl-[acp] + Malonyl-[acyl-carrier protein] <=> 3-Oxododecanoyl-[acp] + CO2 + Acyl-carrier protein (R04963, EC 2.3.1.179, 2.3.1.41). Catalysed by 3-oxoacyl-[acyl-carrier-protein] synthase I: M301_1095, M301_2320; 3-oxoacyl-[acyl-carrier-protein] synthase II: M301_1339, M301_1782, M301_2062.
18) 3-Oxododecanoyl-[acp] <=> (3R)-3-Hydroxydodecanoyl-[acyl-carrier protein]. (3R)-3-Hydroxydodecanoyl-[acyl-carrier protein] + NADP+ <=> 3-Oxododecanoyl-[acp] + NADPH + H+ (R04964, EC 1.1.1.100). Catalysed by 3-oxoacyl-[acyl-carrier protein] reductase: M301_0671, M301_1337, M301_2323.
19) (3R)-3-Hydroxydodecanoyl-[acyl-carrier protein] <=> trans-Dodec-2-enoyl-[acp]. (3R)-3-Hydroxydodecanoyl-[acyl-carrier protein] <=> trans-Dodec-2-enoyl-[acp] + H2O (R04965, EC 4.2.1.59). Catalysed by 3-hydroxyacyl-[acyl-carrier protein] dehydratase / trans-2-decenoyl-[acyl-carrier protein] isomerase: M301_1094; 3-hydroxyacyl-[acyl-carrier-protein] dehydratase: M301_1323, M301_2314.
20) trans-Dodec-2-enoyl-[acp] <=> Dodecanoyl-[acyl-carrier protein]. Dodecanoyl-[acyl-carrier protein] + NAD+ <=> trans-Dodec-2-enoyl-[acp] + NADH + H+ (R04724, EC 1.3.1.9). Catalysed by enoyl-[acyl-carrier protein] reductase I: M301_1528. Alternatively: Dodecanoyl-[acyl-carrier protein] + NADP+ <=> trans-Dodec-2-enoyl-[acp] + NADPH + H+ (R04725, EC 1.3.1.10). Catalysed by enoyl-[acyl-carrier protein] reductase I: M301_1528.
21) Dodecanoyl-[acyl-carrier protein] + Malonyl-[acyl-carrier protein] <=> 3-Oxotetradecanoyl-[acp]. Dodecanoyl-[acyl-carrier protein] + Malonyl-[acyl-carrier protein] <=> 3-Oxotetradecanoyl-[acp] + CO2 + Acyl-carrier protein (R04726, EC 2.3.1.179, 2.3.1.41). Catalysed by 3-oxoacyl-[acyl-carrier-protein] synthase I: M301_1095, M301_2320; 3-oxoacyl-[acyl-carrier-protein] synthase II: M301_1339, M301_1782, M301_2062.
22) 3-Oxotetradecanoyl-[acp] <=> (3R)-3-Hydroxytetradecanoyl-[acyl-carrier protein]. (3R)-3-Hydroxytetradecanoyl-[acyl-carrier protein] + NADP+ <=> 3-Oxotetradecanoyl-[acp] + NADPH + H+ (R04566, EC 1.1.1.100). Catalysed by 3-oxoacyl-[acyl-carrier protein] reductase: M301_0671, M301_1337, M301_2323.
23) (3R)-3-Hydroxytetradecanoyl-[acyl-carrier protein] <=> trans-Tetradec-2-enoyl-[acp]. (3R)-3-Hydroxytetradecanoyl-[acyl-carrier protein] <=> trans-Tetradec-2-enoyl-[acp] + H2O (R04568, EC 4.2.1.59). Catalysed by 3-hydroxyacyl-[acyl-carrier protein] dehydratase / trans-2-decenoyl-[acyl-carrier protein] isomerase: M301_1094; 3-hydroxyacyl-[acyl-carrier-protein] dehydratase: M301_1323, M301_2314.
24) trans-Tetradec-2-enoyl-[acp] <=> Tetradecanoyl-[acp]. Tetradecanoyl-[acp] + NAD+ <=> trans-Tetradec-2-enoyl-[acp] + NADH + H+ (R04966, EC 1.3.1.9). Catalysed by enoyl-[acyl-carrier protein] reductase I: M301_1528. Alternatively: Tetradecanoyl-[acp] + NADP+ <=> trans-Tetradec-2-enoyl-[acp] + NADPH + H+ (R04967, EC 1.3.1.10). Catalysed by enoyl-[acyl-carrier protein] reductase I: M301_1528.
25) Tetradecanoyl-[acp] + Malonyl-[acyl-carrier protein] <=> 3-Oxohexadecanoyl-[acp]. Tetradecanoyl-[acp] + Malonyl-[acyl-carrier protein] <=> 3-Oxohexadecanoyl-[acp] + CO2 + Acyl-carrier protein (R04968, EC 2.3.1.179, 2.3.1.41). Catalysed by 3-oxoacyl-[acyl-carrier-protein] synthase I: M301_1095, M301_2320; 3-oxoacyl-[acyl-carrier-protein] synthase II: M301_1339, M301_1782, M301_2062.
26) 3-Oxohexadecanoyl-[acp] <=> (3R)-3-Hydroxypalmitoyl-[acyl-carrier protein]. (3R)-3-Hydroxypalmitoyl-[acyl-carrier protein] + NADP+ <=> 3-Oxohexadecanoyl-[acp] + NADPH + H+ (R04543, EC 1.1.1.100). Catalysed by 3-oxoacyl-[acyl-carrier protein] reductase: M301_0671, M301_1337, M301_2323.
27) (3R)-3-Hydroxypalmitoyl-[acyl-carrier protein] <=> trans-Hexadec-2-enoyl-[acp]. (3R)-3-Hydroxypalmitoyl-[acyl-carrier protein] <=> trans-Hexadec-2-enoyl-[acp] + H2O (R04544, EC 4.2.1.59). Catalysed by 3-hydroxyacyl-[acyl-carrier protein] dehydratase / trans-2-decenoyl-[acyl-carrier protein] isomerase: M301_1094; 3-hydroxyacyl-[acyl-carrier-protein] dehydratase: M301_1323, M301_2314.
28) trans-Hexadec-2-enoyl-[acp] <=> Hexadecanoyl-[acp]. Hexadecanoyl-[acp] + NAD+ <=> trans-Hexadec-2-enoyl-[acp] + NADH + H+ (R04969, EC 1.3.1.9). Catalysed by enoyl-[acyl-carrier protein] reductase I: M301_1528. Alternatively: Hexadecanoyl-[acp] + NADP+ <=> trans-Hexadec-2-enoyl-[acp] + NADPH + H+ (R04970, EC 1.3.1.10). Catalysed by enoyl-[acyl-carrier protein] reductase I: M301_1528.

Reaction sequence 2 (genes listed for only part of it):
1) GTP <=> Formamidopyrimidine nucleoside triphosphate. GTP + H2O <=> Formamidopyrimidine nucleoside triphosphate (R00428, EC 3.5.4.16). Catalysed by GTP cyclohydrolase IB: M301_0615, M301_1407.
2) Formamidopyrimidine nucleoside triphosphate <=> 2,5-Diaminopyrimidine nucleoside triphosphate. Formamidopyrimidine nucleoside triphosphate + H2O <=> 2,5-Diaminopyrimidine nucleoside triphosphate + Formate (R05046, EC 3.5.4.16). Catalysed by GTP cyclohydrolase IB: M301_0615, M301_1407.
3) 2,5-Diaminopyrimidine nucleoside triphosphate <=> 2,5-Diamino-6-(5'-triphosphoryl-3',4'-trihydroxy-2'-oxopentyl)-amino-4-oxopyrimidine (R05048, EC 3.5.4.16). Catalysed by GTP cyclohydrolase IB: M301_0615, M301_1407.
4) 2,5-Diamino-6-(5'-triphosphoryl-3',4'-trihydroxy-2'-oxopentyl)-amino-4-oxopyrimidine <=> 7,8-Dihydroneopterin 3'-triphosphate. 7,8-Dihydroneopterin 3'-triphosphate + H2O <=> 2,5-Diamino-6-(5'-triphosphoryl-3',4'-trihydroxy-2'-oxopentyl)-amino-4-oxopyrimidine (R04639, EC 3.5.4.16). Catalysed by GTP cyclohydrolase IB: M301_0615, M301_1407.
5) 7,8-Dihydroneopterin 3'-triphosphate <=> Dihydroneopterin phosphate. 7,8-Dihydroneopterin 3'-triphosphate + H2O <=> Dihydroneopterin phosphate + Diphosphate (R04638, EC 3.6.1.67). Catalysed by dihydroneopterin triphosphate diphosphatase: M301_2626.
6) Dihydroneopterin phosphate <=> 7,8-Dihydroneopterin. Reaction R04621. No gene is listed for this step.
- Alternative to steps 5-6: 7,8-Dihydroneopterin 3'-triphosphate <=> 7,8-Dihydroneopterin. 7,8-Dihydroneopterin 3'-triphosphate + 3 H2O <=> 7,8-Dihydroneopterin + 3 Orthophosphate (R04620, EC 3.1.3.1). Catalysed by alkaline phosphatase: M301_0766.
7) 7,8-Dihydroneopterin <=> 6-(Hydroxymethyl)-7,8-dihydropterin. 7,8-Dihydroneopterin <=> Glycolaldehyde + 6-(Hydroxymethyl)-7,8-dihydropterin (R03504, EC 4.1.2.25). Catalysed by 7,8-dihydroneopterin aldolase/epimerase/oxygenase: M301_2496.
8) 6-(Hydroxymethyl)-7,8-dihydropterin <=> 6-Hydroxymethyl-7,8-dihydropterin diphosphate. ATP + 6-(Hydroxymethyl)-7,8-dihydropterin <=> AMP + 6-Hydroxymethyl-7,8-dihydropterin diphosphate (R03503, EC 2.7.6.3). Catalysed by 2-amino-4-hydroxy-6-hydroxymethyldihydropteridine diphosphokinase: M301_2156.
9) From the product of step 7: 6-(Hydroxymethyl)-7,8-dihydropterin <=> Dihydropteroate. 6-(Hydroxymethyl)-7,8-dihydropterin + 4-Aminobenzoate <=> Dihydropteroate + H2O (R03066, EC 2.5.1.15). Catalysed by dihydropteroate synthase: M301_1992.
10) From the product of step 8: 6-Hydroxymethyl-7,8-dihydropterin diphosphate <=> Dihydropteroate. 6-Hydroxymethyl-7,8-dihydropterin diphosphate + 4-Aminobenzoate <=> Diphosphate + Dihydropteroate (R03067, EC 2.5.1.15). Catalysed by dihydropteroate synthase: M301_1992.
11) Dihydropteroate <=> Dihydrofolate. ATP + Dihydropteroate + L-Glutamate <=> ADP + Orthophosphate + Dihydrofolate (R02237, EC 6.3.2.12, 6.3.2.17). Catalysed by dihydrofolate synthase / folylpolyglutamate synthase: M301_1181.
12) Dihydrofolate <=> Tetrahydrofolate. Tetrahydrofolate + NAD+ <=> Dihydrofolate + NADH + H+ (R00936, EC 1.5.1.3). Catalysed by dihydrofolate reductase: M301_1108. Alternatively: Tetrahydrofolate + NADP+ <=> Dihydrofolate + NADPH + H+ (R00939, EC 1.5.1.3). Catalysed by dihydrofolate reductase: M301_1108.

Reaction sequence 3:
1) beta-D-Glucose 6-phosphate <=> D-Glucono-1,5-lactone 6-phosphate. beta-D-Glucose 6-phosphate + NADP+ <=> D-Glucono-1,5-lactone 6-phosphate + NADPH + H+ (R02736, EC 1.1.1.363, 1.1.1.49). Catalysed by glucose-6-phosphate 1-dehydrogenase: M301_1112. Alternatively: beta-D-Glucose 6-phosphate + NAD+ <=> D-Glucono-1,5-lactone 6-phosphate + NADH + H+ (R10907, EC 1.1.1.363). Catalysed by glucose-6-phosphate 1-dehydrogenase: M301_1112.
2) D-Glucono-1,5-lactone 6-phosphate <=> 6-Phospho-D-gluconate. D-Glucono-1,5-lactone 6-phosphate + H2O <=> 6-Phospho-D-gluconate (R02035, EC 3.1.1.31). Catalysed by 6-phosphogluconolactonase: M301_1114.
3) 6-Phospho-D-gluconate <=> D-Ribulose 5-phosphate. 6-Phospho-D-gluconate + NADP+ <=> D-Ribulose 5-phosphate + CO2 + NADPH + H+ (R01528, EC 1.1.1.44). Catalysed by 6-phosphogluconate dehydrogenase: M301_2666. Alternatively: 6-Phospho-D-gluconate + NAD+ <=> D-Ribulose 5-phosphate + CO2 + NADH + H+ (R10221, EC 1.1.1.343). Catalysed by 6-phosphogluconate dehydrogenase: M301_2666.
4) D-Ribulose 5-phosphate <=> D-Xylulose 5-phosphate (R01529, EC 5.1.3.1). Catalysed by ribulose-phosphate 3-epimerase: M301_2582.
5) From the product of step 3: D-Ribulose 5-phosphate <=> D-Ribose 5-phosphate. D-Ribose 5-phosphate <=> D-Ribulose 5-phosphate (R01056, EC 5.3.1.6). Catalysed by ribose 5-phosphate isomerase A: M301_0182, M301_1566.
6) D-Ribose 5-phosphate + D-Xylulose 5-phosphate <=> Sedoheptulose 7-phosphate + D-Glyceraldehyde 3-phosphate. Sedoheptulose 7-phosphate + D-Glyceraldehyde 3-phosphate <=> D-Ribose 5-phosphate + D-Xylulose 5-phosphate (R01641, EC 2.2.1.1). Catalysed by transketolase: M301_2400.
7) Sedoheptulose 7-phosphate + D-Glyceraldehyde 3-phosphate <=> D-Erythrose 4-phosphate + D-Fructose 6-phosphate (R08575, EC 2.2.1.2). Catalysed by transaldolase: M301_1548.
8) D-Erythrose 4-phosphate + D-Xylulose 5-phosphate <=> D-Fructose 6-phosphate + D-Glyceraldehyde 3-phosphate. D-Fructose 6-phosphate + D-Glyceraldehyde 3-phosphate <=> D-Erythrose 4-phosphate + D-Xylulose 5-phosphate (R01067, EC 2.2.1.1). Catalysed by transketolase: M301_2400.
9) D-Fructose 6-phosphate <=> alpha-D-Glucose 6-phosphate. alpha-D-Glucose 6-phosphate <=> D-Fructose 6-phosphate (R13199, EC 5.3.1.9). Catalysed by glucose-6-phosphate isomerase: M301_1501.
10) alpha-D-Glucose 6-phosphate <=> beta-D-Glucose 6-phosphate (R02739, EC 5.1.3.15, 5.3.1.9). Catalysed by glucose-6-phosphate 1-epimerase: M301_0383; glucose-6-phosphate isomerase: M301_1501.

Reaction sequence 4:
1) Pyruvate <=> (S)-2-Acetolactate. (S)-2-Acetolactate + CO2 <=> 2 Pyruvate (R00226, EC 2.2.1.6). Catalysed by acetolactate synthase I/II/III large subunit: M301_0631; acetolactate synthase I/III small subunit: M301_0630.
2) (S)-2-Acetolactate <=> 3-Hydroxy-3-methyl-2-oxobutanoic acid (R05071, EC 1.1.1.86). Catalysed by ketol-acid reductoisomerase: M301_0629.
3) 3-Hydroxy-3-methyl-2-oxobutanoic acid => (R)-2,3-Dihydroxy-3-methylbutanoate. (R)-2,3-Dihydroxy-3-methylbutanoate + NADP+ <=> 3-Hydroxy-3-methyl-2-oxobutanoic acid + NADPH + H+ (R04440, EC 1.1.1.86). Catalysed by ketol-acid reductoisomerase: M301_0629.
- Alternative to steps 2-3: (S)-2-Acetolactate => (R)-2,3-Dihydroxy-3-methylbutanoate. (R)-2,3-Dihydroxy-3-methylbutanoate + NADP+ <=> (S)-2-Acetolactate + NADPH + H+ (R04439, EC 1.1.1.86). Catalysed by ketol-acid reductoisomerase: M301_0629.
4) (R)-2,3-Dihydroxy-3-methylbutanoate <=> 3-Methyl-2-oxobutanoic acid. (R)-2,3-Dihydroxy-3-methylbutanoate <=> 3-Methyl-2-oxobutanoic acid + H2O (R04441, EC 4.2.1.9). Catalysed by dihydroxy-acid dehydratase: M301_0382.
5) 3-Methyl-2-oxobutanoic acid <=> L-Valine. L-Valine + 2-Oxoglutarate <=> 3-Methyl-2-oxobutanoic acid + L-Glutamate (R01214, EC 2.6.1.42). Catalysed by branched-chain amino acid aminotransferase: M301_2151.
6) New starting compound: 2-Oxobutanoate <=> (S)-2-Aceto-2-hydroxybutanoate. Pyruvate + 2-Oxobutanoate <=> (S)-2-Aceto-2-hydroxybutanoate + CO2 (R08648, EC 2.2.1.6). Catalysed by acetolactate synthase I/II/III large subunit: M301_0631; acetolactate synthase I/III small subunit: M301_0630.
7) (S)-2-Aceto-2-hydroxybutanoate <=> (R)-3-Hydroxy-3-methyl-2-oxopentanoate (R05069, EC 1.1.1.86). Catalysed by ketol-acid reductoisomerase: M301_0629.
8) (R)-3-Hydroxy-3-methyl-2-oxopentanoate => (R)-2,3-Dihydroxy-3-methylpentanoate. (R)-2,3-Dihydroxy-3-methylpentanoate + NADP+ <=> (R)-3-Hydroxy-3-methyl-2-oxopentanoate + NADPH + H+ (R05068, EC 1.1.1.86). Catalysed by ketol-acid reductoisomerase: M301_0629.
9) (R)-2,3-Dihydroxy-3-methylpentanoate <=> (S)-3-Methyl-2-oxopentanoic acid. (R)-2,3-Dihydroxy-3-methylpentanoate <=> (S)-3-Methyl-2-oxopentanoic acid + H2O (R05070, EC 4.2.1.9). Catalysed by dihydroxy-acid dehydratase: M301_0382.
10) (S)-3-Methyl-2-oxopentanoic acid <=> L-Isoleucine. L-Isoleucine + 2-Oxoglutarate <=> (S)-3-Methyl-2-oxopentanoic acid + L-Glutamate (R02199, EC 2.6.1.42). Catalysed by branched-chain amino acid aminotransferase: M301_2151.

Reaction sequence 5:
1) 5-Phospho-alpha-D-ribose 1-diphosphate + L-Glutamine <=> 5-Phosphoribosylamine. 5-Phosphoribosylamine + Diphosphate + L-Glutamate <=> L-Glutamine + 5-Phospho-alpha-D-ribose 1-diphosphate + H2O (R01072, EC 2.4.2.14). Catalysed by amidophosphoribosyltransferase: M301_1184.
2) 5-Phosphoribosylamine <=> 5'-Phosphoribosylglycinamide. ATP + 5-Phosphoribosylamine + Glycine <=> ADP + Orthophosphate + 5'-Phosphoribosylglycinamide (R04144, EC 6.3.4.13). Catalysed by phosphoribosylamine---glycine ligase: M301_0388.
3) 5'-Phosphoribosylglycinamide <=> 5'-Phosphoribosyl-N-formylglycinamide. Formate + ATP + 5'-Phosphoribosylglycinamide <=> ADP + Orthophosphate + 5'-Phosphoribosyl-N-formylglycinamide (R06974, EC 6.3.1.21). Catalysed by phosphoribosylglycinamide formyltransferase 2: M301_1623.
4) 5'-Phosphoribosyl-N-formylglycinamide <=> 2-(Formamido)-N1-(5'-phosphoribosyl)acetamidine. ATP + 5'-Phosphoribosyl-N-formylglycinamide + L-Glutamine + H2O <=> ADP + Orthophosphate + 2-(Formamido)-N1-(5'-phosphoribosyl)acetamidine + L-Glutamate (R04463, EC 6.3.5.3). Catalysed by phosphoribosylformylglycinamidine synthase: M301_0789.
5) 2-(Formamido)-N1-(5'-phosphoribosyl)acetamidine <=> Aminoimidazole ribotide. ATP + 2-(Formamido)-N1-(5'-phosphoribosyl)acetamidine <=> ADP + Orthophosphate + Aminoimidazole ribotide (R04208, EC 6.3.3.1). Catalysed by phosphoribosylformylglycinamidine cyclo-ligase: M301_0251.
6) Aminoimidazole ribotide <=> 5-Carboxyamino-1-(5-phospho-D-ribosyl)imidazole. ATP + Aminoimidazole ribotide + HCO3- <=> ADP + Orthophosphate + 5-Carboxyamino-1-(5-phospho-D-ribosyl)imidazole (R07404, EC 6.3.4.18). Catalysed by 5-(carboxyamino)imidazole ribonucleotide synthase: M301_0535.
7) 5-Carboxyamino-1-(5-phospho-D-ribosyl)imidazole <=> 1-(5-Phospho-D-ribosyl)-5-amino-4-imidazolecarboxylate (R07405, EC 5.4.99.18). Catalysed by 5-(carboxyamino)imidazole ribonucleotide mutase: M301_0534.
8) 1-(5-Phospho-D-ribosyl)-5-amino-4-imidazolecarboxylate <=> 1-(5'-Phosphoribosyl)-5-amino-4-(N-succinocarboxamide)-imidazole. ATP + 1-(5-Phospho-D-ribosyl)-5-amino-4-imidazolecarboxylate + L-Aspartate <=> ADP + Orthophosphate + 1-(5'-Phosphoribosyl)-5-amino-4-(N-succinocarboxamide)-imidazole (R04591, EC 6.3.2.6). Catalysed by phosphoribosylaminoimidazole-succinocarboxamide synthase: M301_2395.
9) 1-(5'-Phosphoribosyl)-5-amino-4-(N-succinocarboxamide)-imidazole <=> 1-(5'-Phosphoribosyl)-5-amino-4-imidazolecarboxamide. 1-(5'-Phosphoribosyl)-5-amino-4-(N-succinocarboxamide)-imidazole <=> Fumarate + 1-(5'-Phosphoribosyl)-5-amino-4-imidazolecarboxamide (R04559, EC 4.3.2.2). Catalysed by adenylosuccinate lyase: M301_0683.
10) 1-(5'-Phosphoribosyl)-5-amino-4-imidazolecarboxamide <=> 1-(5'-Phosphoribosyl)-5-formamido-4-imidazolecarboxamide. 10-Formyltetrahydrofolate + 1-(5'-Phosphoribosyl)-5-amino-4-imidazolecarboxamide <=> Tetrahydrofolate + 1-(5'-Phosphoribosyl)-5-formamido-4-imidazolecarboxamide (R04560, EC 2.1.2.3). Catalysed by phosphoribosylaminoimidazolecarboxamide formyltransferase / IMP cyclohydrolase: M301_0389.
11) 1-(5'-Phosphoribosyl)-5-formamido-4-imidazolecarboxamide <=> IMP. IMP + H2O <=> 1-(5'-Phosphoribosyl)-5-formamido-4-imidazolecarboxamide (R01127, EC 3.5.4.10). Catalysed by phosphoribosylaminoimidazolecarboxamide formyltransferase / IMP cyclohydrolase: M301_0389.

Reaction sequence 6:
1) L-Glutamate <=> L-Glutamyl-tRNA(Glu). tRNA(Glu) + L-Glutamate + ATP <=> L-Glutamyl-tRNA(Glu) + Diphosphate + AMP (R05578, EC 6.1.1.17). Catalysed by glutamyl-tRNA synthetase: M301_0942.
2) L-Glutamyl-tRNA(Glu) <=> (S)-4-Amino-5-oxopentanoate. L-Glutamyl-tRNA(Glu) + NADPH + H+ <=> (S)-4-Amino-5-oxopentanoate + tRNA(Glu) + NADP+ (R04109, EC 1.2.1.70). Catalysed by glutamyl-tRNA reductase: M301_2583.
3) (S)-4-Amino-5-oxopentanoate <=> 5-Aminolevulinate. 5-Aminolevulinate <=> (S)-4-Amino-5-oxopentanoate (R02272, EC 5.4.3.8). Catalysed by glutamate-1-semialdehyde 2,1-aminomutase: M301_1047, M301_2766.
4) 5-Aminolevulinate <=> Porphobilinogen. 2 5-Aminolevulinate <=> Porphobilinogen + 2 H2O (R00036, EC 4.2.1.24). Catalysed by porphobilinogen synthase: M301_2575.
5) Porphobilinogen <=> Hydroxymethylbilane. 4 Porphobilinogen + H2O <=> Hydroxymethylbilane + 4 Ammonia (R00084, EC 2.5.1.61). Catalysed by hydroxymethylbilane synthase: M301_0073.
6) Hydroxymethylbilane <=> Uroporphyrinogen III. Hydroxymethylbilane <=> Uroporphyrinogen III + H2O (R03165, EC 4.2.1.75). Catalysed by uroporphyrinogen-III synthase: M301_0072, M301_1224.
7) Uroporphyrinogen III <=> Coproporphyrinogen III. Uroporphyrinogen III <=> Coproporphyrinogen III + 4 CO2 (R03197, EC 4.1.1.37). Catalysed by uroporphyrinogen decarboxylase: M301_2763.
8) Coproporphyrinogen III <=> Protoporphyrinogen IX. Coproporphyrinogen III + Oxygen <=> Protoporphyrinogen IX + 2 CO2 + 2 H2O (R03220, EC 1.3.3.3). Catalysed by coproporphyrinogen III oxidase: M301_0387. Alternatively: Coproporphyrinogen III + 2 S-Adenosyl-L-methionine <=> Protoporphyrinogen IX + 2 CO2 + 2 L-Methionine + 2 5'-Deoxyadenosine (R06895, EC 1.3.98.3). Catalysed by oxygen-independent coproporphyrinogen III oxidase: M301_1922.
9) Protoporphyrinogen IX <=> Protoporphyrin. Protoporphyrinogen IX + 3 Acceptor <=> Protoporphyrin + 3 Reduced acceptor (R12605, EC 1.3.99.-). Catalysed by protoporphyrinogen IX oxidase: M301_0497.
10) Protoporphyrin <=> Heme. Protoporphyrin + Fe2+ <=> Heme + 2 H+ (R00310, EC 4.98.1.1). Catalysed by protoporphyrin/coproporphyrin ferrochelatase: M301_2009.

Reaction sequence 7:
1) 5-Phospho-alpha-D-ribose 1-diphosphate <=> 1-(5-Phospho-D-ribosyl)-ATP. 1-(5-Phospho-D-ribosyl)-ATP + Diphosphate <=> ATP + 5-Phospho-alpha-D-ribose 1-diphosphate (R01071, EC 2.4.2.17). Catalysed by ATP phosphoribosyltransferase: M301_0301; ATP phosphoribosyltransferase regulatory subunit: M301_0948.
2) 1-(5-Phospho-D-ribosyl)-ATP <=> Phosphoribosyl-AMP. 1-(5-Phospho-D-ribosyl)-ATP + H2O <=> Phosphoribosyl-AMP + Diphosphate (R04035, EC 3.6.1.31). Catalysed by phosphoribosyl-ATP pyrophosphohydrolase: M301_0310.
3) Phosphoribosyl-AMP <=> 5-(5-Phospho-D-ribosylaminoformimino)-1-(5-phosphoribosyl)-imidazole-4-carboxamide. Phosphoribosyl-AMP + H2O <=> 5-(5-Phospho-D-ribosylaminoformimino)-1-(5-phosphoribosyl)-imidazole-4-carboxamide (R04037, EC 3.5.4.19). Catalysed by phosphoribosyl-AMP cyclohydrolase: M301_0309.
4) 5-(5-Phospho-D-ribosylaminoformimino)-1-(5-phosphoribosyl)-imidazole-4-carboxamide <=> N-(5'-Phospho-D-1'-ribulosylformimino)-5-amino-1-(5''-phospho-D-ribosyl)-4-imidazolecarboxamide (R04640, EC 5.3.1.16). Catalysed by phosphoribosylformimino-5-aminoimidazole carboxamide ribotide isomerase: M301_0307, M301_1545.
5) N-(5'-Phospho-D-1'-ribulosylformimino)-5-amino-1-(5''-phospho-D-ribosyl)-4-imidazolecarboxamide <=> D-erythro-1-(Imidazol-4-yl)glycerol 3-phosphate. N-(5'-Phospho-D-1'-ribulosylformimino)-5-amino-1-(5''-phospho-D-ribosyl)-4-imidazolecarboxamide + L-Glutamine <=> D-erythro-1-(Imidazol-4-yl)glycerol 3-phosphate + 1-(5'-Phosphoribosyl)-5-amino-4-imidazolecarboxamide + L-Glutamate (R04558, EC 4.3.2.10). Catalysed by imidazole glycerol-phosphate synthase subunit HisF: M301_0308; imidazole glycerol-phosphate synthase subunit HisH: M301_0306.
6) D-erythro-1-(Imidazol-4-yl)glycerol 3-phosphate <=> 3-(Imidazol-4-yl)-2-oxopropyl phosphate. D-erythro-1-(Imidazol-4-yl)glycerol 3-phosphate <=> 3-(Imidazol-4-yl)-2-oxopropyl phosphate + H2O (R03457, EC 4.2.1.19). Catalysed by imidazoleglycerol-phosphate dehydratase: M301_0305.
7) 3-(Imidazol-4-yl)-2-oxopropyl phosphate <=> L-Histidinol phosphate. L-Histidinol phosphate + 2-Oxoglutarate <=> 3-(Imidazol-4-yl)-2-oxopropyl phosphate + L-Glutamate (R03243, EC 2.6.1.9). Catalysed by histidinol-phosphate aminotransferase: M301_0303, M301_1189.
8) L-Histidinol phosphate <=> L-Histidinol. L-Histidinol phosphate + H2O <=> L-Histidinol + Orthophosphate (R03013, EC 3.1.3.15). Catalysed by histidinol-phosphatase: M301_2347.
9) L-Histidinol <=> L-Histidinal. L-Histidinol + NAD+ <=> L-Histidinal + NADH + H+ (R03012, EC 1.1.1.23). Catalysed by histidinol dehydrogenase: M301_0302.
10) L-Histidinal <=> L-Histidine. L-Histidinal + H2O + NAD+ <=> L-Histidine + NADH + H+ (R01163, EC 1.1.1.23). Catalysed by histidinol dehydrogenase: M301_0302.

Reaction sequence 8:
1) L-Aspartate <=> 4-Phospho-L-aspartate. ATP + L-Aspartate <=> ADP + 4-Phospho-L-aspartate (R00480, EC 2.7.2.4). Catalysed by aspartate kinase: M301_2188.
2) 4-Phospho-L-aspartate <=> L-Aspartate 4-semialdehyde. L-Aspartate 4-semialdehyde + Orthophosphate + NADP+ <=> 4-Phospho-L-aspartate + NADPH + H+ (R02291, EC 1.2.1.11). Catalysed by aspartate-semialdehyde dehydrogenase: M301_1173.
3) L-Aspartate 4-semialdehyde <=> (2S,4S)-4-Hydroxy-2,3,4,5-tetrahydrodipicolinate. L-Aspartate 4-semialdehyde + Pyruvate <=> (2S,4S)-4-Hydroxy-2,3,4,5-tetrahydrodipicolinate + H2O (R10147, EC 4.3.3.7). Catalysed by 4-hydroxy-tetrahydrodipicolinate synthase: M301_2372.
4) (2S,4S)-4-Hydroxy-2,3,4,5-tetrahydrodipicolinate <=> 2,3,4,5-Tetrahydrodipicolinate. 2,3,4,5-Tetrahydrodipicolinate + NAD+ + H2O <=> (2S,4S)-4-Hydroxy-2,3,4,5-tetrahydrodipicolinate + NADH + H+ (R04198, EC 1.17.1.8). Catalysed by 4-hydroxy-tetrahydrodipicolinate reductase: M301_2003. Alternatively: 2,3,4,5-Tetrahydrodipicolinate + NADP+ + H2O <=> (2S,4S)-4-Hydroxy-2,3,4,5-tetrahydrodipicolinate + NADPH + H+ (R04199, EC 1.17.1.8). Catalysed by 4-hydroxy-tetrahydrodipicolinate reductase: M301_2003.
5) 2,3,4,5-Tetrahydrodipicolinate <=> N-Succinyl-2-L-amino-6-oxoheptanedioate. Succinyl-CoA + 2,3,4,5-Tetrahydrodipicolinate + H2O <=> CoA + N-Succinyl-2-L-amino-6-oxoheptanedioate (R04365, EC 2.3.1.117). Catalysed by 2,3,4,5-tetrahydropyridine-2,6-dicarboxylate N-succinyltransferase: M301_0827.
6) N-Succinyl-2-L-amino-6-oxoheptanedioate <=> N-Succinyl-LL-2,6-diaminoheptanedioate. N-Succinyl-LL-2,6-diaminoheptanedioate + 2-Oxoglutarate <=> N-Succinyl-2-L-amino-6-oxoheptanedioate + L-Glutamate (R04475, EC 2.6.1.17). Catalysed by acetylornithine/N-succinyldiaminopimelate aminotransferase: M301_0892; N-succinyldiaminopimelate aminotransferase: M301_1484.
7) N-Succinyl-LL-2,6-diaminoheptanedioate <=> LL-2,6-Diaminoheptanedioate. N-Succinyl-LL-2,6-diaminoheptanedioate + H2O <=> Succinate + LL-2,6-Diaminoheptanedioate (R02734, EC 3.5.1.18). Catalysed by succinyl-diaminopimelate desuccinylase: M301_0824.
8) LL-2,6-Diaminoheptanedioate <=> meso-2,6-Diaminoheptanedioate (R02735, EC 5.1.1.7). Catalysed by diaminopimelate epimerase: M301_0201.
9) meso-2,6-Diaminoheptanedioate <=> L-Lysine. meso-2,6-Diaminoheptanedioate <=> L-Lysine + CO2 (R00451, EC 4.1.1.20). Catalysed by diaminopimelate decarboxylase: M301_2622.

Reaction sequence 9:
1) Cob(II)yrinate a,c diamide <=> Adenosyl cobyrinate a,c diamide. 2 ATP + 2 Cob(II)yrinate a,c diamide + [Reduced NADPH---hemoprotein reductase] <=> 2 Triphosphate + 2 Adenosyl cobyrinate a,c diamide + [Oxidized NADPH---hemoprotein reductase] (R12184, EC 2.5.1.17). Catalysed by cob(I)alamin adenosyltransferase: M301_2154; cob(I)alamin adenosyltransferase: M301_0173.

This pathway is Metabolic pathways - Methylotenera versatilis.
KEGG pathway meh01100
Class: Pathway map
